One subsystem of AGORA2 Streptococcus agalactiae CCUG 44050, a genome-scale metabolic model of Streptococcus agalactiae CCUG 44050, version 2.01: 3 reactions and 5 genes.

1. L-ascorbate 6-phosphate lactonase, EC 3.1.1.-
   L-ascorbate-6-phosphate + H2O => 3-keto-L-gulonate-6-phosphate + H+  (cytosol)
   Genes: SAG0068_RS117260

2. galactarate dehydratase, EC 4.2.1.42
   D-Galactarate => 5-Dehydro-4-deoxy-D-glucarate + H2O  (cytosol)
   Genes: WP_000134275.1 or SAG0068_RS116895 or SAG0068_RS116485

3. L-Gulono-1,4-lactone lactonohydrolase
   L-gulono-1,4-lactone + H2O <=> L-gulonate + H+  (cytosol)
   Genes: WP_000240202.1

Genes: SAG0068_RS117260, WP_000134275.1, SAG0068_RS116895, SAG0068_RS116485, WP_000240202.1

Subsystem: Ascorbate and aldarate metabolism